Biosynthesis of secondary metabolites - Pectobacterium carotovorum subsp. carotovorum PCC21 (part 3 of 3)
KEGG pathway pcc01110
Organism: Pectobacterium carotovorum subsp. carotovorum PCC21 (Prokaryotes > Bacteria > Enterobacteria > Pectobacterium)
Derived from the reference map by orthology, which does not show that the pathway is active here.

[Further reactions]
- N-Acetyl-L-glutamate 5-semialdehyde <=> N-Acetyl-L-glutamate 5-phosphate. N-Acetyl-L-glutamate 5-semialdehyde + Orthophosphate + NADP+ <=> N-Acetyl-L-glutamate 5-phosphate + NADPH + H+ (R03443, EC 1.2.1.38). Catalysed by N-acetyl-gamma-glutamyl-phosphate reductase: PCC21_001780.
- L-Ornithine <=> Putrescine. L-Ornithine <=> Putrescine + CO2 (R00670, EC 4.1.1.17). Catalysed by ornithine decarboxylase: PCC21_008940.
- S-Adenosylmethioninamine + Putrescine <=> Spermidine. S-Adenosylmethioninamine + Putrescine <=> 5'-Methylthioadenosine + Spermidine (R01920, EC 2.5.1.16). Catalysed by spermidine synthase: PCC21_031640.
- sn-Glycerol 3-phosphate <=> Glycerone phosphate. sn-Glycerol 3-phosphate + NAD+ <=> Glycerone phosphate + NADH + H+ (R00842, EC 1.1.1.94). Catalysed by glycerol-3-phosphate dehydrogenase (NAD(P)+): PCC21_001620.
- sn-Glycerol 3-phosphate <=> Glycerone phosphate. sn-Glycerol 3-phosphate + NADP+ <=> Glycerone phosphate + NADPH + H+ (R00844, EC 1.1.1.94). Catalysed by glycerol-3-phosphate dehydrogenase (NAD(P)+): PCC21_001620.
- sn-Glycerol 3-phosphate <=> Glycerone phosphate. sn-Glycerol 3-phosphate + FAD <=> Glycerone phosphate + FADH2 (R00848, EC 1.1.5.3). Catalysed by glycerol-3-phosphate dehydrogenase: PCC21_039240, PCC21_039410; glycerol-3-phosphate dehydrogenase subunit B: PCC21_039400; glycerol-3-phosphate dehydrogenase subunit C: PCC21_039390.
- sn-Glycerol 3-phosphate <=> 1-Acyl-sn-glycerol 3-phosphate. sn-Glycerol 3-phosphate + Acyl-CoA <=> 1-Acyl-sn-glycerol 3-phosphate + CoA (R00851, EC 2.3.1.15). Catalysed by glycerol-3-phosphate O-acyltransferase: PCC21_005300.
- sn-Glycerol 3-phosphate <=> 1-Acyl-sn-glycerol 3-phosphate. Acyl phosphate + sn-Glycerol 3-phosphate <=> 1-Acyl-sn-glycerol 3-phosphate + Orthophosphate (R12241, EC 2.3.1.275). Catalysed by acyl phosphate:glycerol-3-phosphate acyltransferase: PCC21_034170.
- D-Ribulose 5-phosphate <=> D-Xylulose 5-phosphate (R01529, EC 5.1.3.1). Catalysed by ribulose-phosphate 3-epimerase: PCC21_038720.
- 2-Polyprenyl-6-methoxyphenol <=> 2-Polyprenyl-6-methoxy-1,4-benzoquinone. 2-Polyprenyl-6-methoxyphenol + Oxygen <=> 2-Polyprenyl-6-methoxy-1,4-benzoquinone + H2O (R08773, EC 1.14.13.-). Catalysed by 2-octaprenyl-6-methoxyphenol hydroxylase: PCC21_004740.
- 2-Polyprenyl-6-methoxy-1,4-benzoquinone <=> 2-Polyprenyl-3-methyl-6-methoxy-1,4-benzoquinone. 2-Polyprenyl-6-methoxy-1,4-benzoquinone + S-Adenosyl-L-methionine <=> 2-Polyprenyl-3-methyl-6-methoxy-1,4-benzoquinone + S-Adenosyl-L-homocysteine (R08774). Catalysed by demethylmenaquinone methyltransferase / 2-methoxy-6-polyprenyl-1,4-benzoquinol methylase: PCC21_001820.
- 2-Polyprenyl-3-methyl-6-methoxy-1,4-benzoquinone <=> 2-Polyprenyl-3-methyl-5-hydroxy-6-methoxy-1,4-benzoquinone. 2-Polyprenyl-3-methyl-6-methoxy-1,4-benzoquinone + Reduced acceptor + Oxygen <=> 2-Polyprenyl-3-methyl-5-hydroxy-6-methoxy-1,4-benzoquinone + Acceptor + H2O (R08775, EC 1.14.13.-). Catalysed by 3-demethoxyubiquinol 3-hydroxylase: PCC21_012220.
- D-Fructose 6-phosphate <=> D-Fructose 1,6-bisphosphate. ATP + D-Fructose 6-phosphate <=> ADP + D-Fructose 1,6-bisphosphate (R00756, EC 2.7.1.11). Catalysed by 6-phosphofructokinase 1: PCC21_020170, PCC21_040690.
- D-Fructose 1,6-bisphosphate <=> Glycerone phosphate + D-Glyceraldehyde 3-phosphate (R01068, EC 4.1.2.13). Catalysed by fructose-bisphosphate aldolase, class II: PCC21_003370, PCC21_003380, PCC21_036860.
- D-Glyceraldehyde 3-phosphate <=> Glycerone phosphate (R01015, EC 5.3.1.1). Catalysed by triosephosphate isomerase (TIM): PCC21_007720, PCC21_040560.
- D-Glyceraldehyde 3-phosphate <=> 3-Phospho-D-glyceroyl phosphate. D-Glyceraldehyde 3-phosphate + Orthophosphate + NAD+ <=> 3-Phospho-D-glyceroyl phosphate + NADH + H+ (R01061, EC 1.2.1.12). Catalysed by glyceraldehyde 3-phosphate dehydrogenase (phosphorylating): PCC21_020260.
- D-Glyceraldehyde 3-phosphate + D-Fructose 6-phosphate <=> D-Erythrose 4-phosphate + D-Xylulose 5-phosphate. D-Fructose 6-phosphate + D-Glyceraldehyde 3-phosphate <=> D-Erythrose 4-phosphate + D-Xylulose 5-phosphate (R01067, EC 2.2.1.1). Catalysed by transketolase: PCC21_007660, PCC21_021970, PCC21_021980, PCC21_024690, PCC21_024700, PCC21_036890.
- D-Glyceraldehyde 3-phosphate + Sedoheptulose 7-phosphate <=> D-Xylulose 5-phosphate + D-Ribose 5-phosphate. Sedoheptulose 7-phosphate + D-Glyceraldehyde 3-phosphate <=> D-Ribose 5-phosphate + D-Xylulose 5-phosphate (R01641, EC 2.2.1.1). Catalysed by transketolase: PCC21_007660, PCC21_021970, PCC21_021980, PCC21_024690, PCC21_024700, PCC21_036890.
- D-Ribose 5-phosphate <=> 5-Phospho-alpha-D-ribose 1-diphosphate. ATP + D-Ribose 5-phosphate <=> AMP + 5-Phospho-alpha-D-ribose 1-diphosphate (R01049, EC 2.7.6.1). Catalysed by ribose-phosphate pyrophosphokinase: PCC21_021600.
- D-Ribose 5-phosphate <=> D-Ribulose 5-phosphate (R01056, EC 5.3.1.6). Catalysed by ribose 5-phosphate isomerase A: PCC21_036810; ribose 5-phosphate isomerase B: PCC21_007680.
- D-Glyceraldehyde 3-phosphate + Sedoheptulose 7-phosphate <=> D-Erythrose 4-phosphate + D-Fructose 6-phosphate. Sedoheptulose 7-phosphate + D-Glyceraldehyde 3-phosphate <=> D-Erythrose 4-phosphate + D-Fructose 6-phosphate (R08575, EC 2.2.1.2). Catalysed by transaldolase: PCC21_007670, PCC21_036600.
- D-Fructose 6-phosphate <=> D-Fructose 1,6-bisphosphate. D-Fructose 1,6-bisphosphate + H2O <=> D-Fructose 6-phosphate + Orthophosphate (R00762, EC 3.1.3.11). Catalysed by fructose-1,6-bisphosphatase II: PCC21_040520; fructose-1,6-bisphosphatase I: PCC21_037010.
- 2-Oxoadipate <=> Glutaryl-CoA. 2-Oxoadipate + CoA + NAD+ <=> Glutaryl-CoA + CO2 + NADH + H+ (R01933, EC 1.2.1.-). Catalysed by dihydrolipoyl dehydrogenase: PCC21_035580; 2-oxoglutarate dehydrogenase E2 component (dihydrolipoamide succinyltransferase): PCC21_012700.
- Indole <=> L-Tryptophan. L-Serine + Indole <=> L-Tryptophan + H2O (R00674, EC 4.2.1.20). Catalysed by tryptophan synthase alpha chain: PCC21_020600; tryptophan synthase beta chain: PCC21_020610.
- S-Adenosyl-L-methionine <=> S-Adenosylmethioninamine. S-Adenosyl-L-methionine + H+ <=> S-Adenosylmethioninamine + CO2 (R00178, EC 4.1.1.50). Catalysed by S-adenosylmethionine decarboxylase: PCC21_031650.
- Shikimate <=> 3-Dehydroshikimate. Shikimate + PQQ <=> 3-Dehydroshikimate + PQQH2 (R02415, EC 1.1.5.8). Catalysed by quinate dehydrogenase (quinone): PCC21_028140.
- Urea <=> Urea-1-carboxylate. ATP + Urea + HCO3- <=> ADP + Orthophosphate + Urea-1-carboxylate (R00774, EC 6.3.4.6). Catalysed by urea/guanidine carboxylase: PCC21_022420, PCC21_025000.
- Urea-1-carboxylate <=> CO2. Urea-1-carboxylate + H2O <=> 2 CO2 + 2 Ammonia (R00005, EC 3.5.1.54). Catalysed by allophanate hydrolase: PCC21_022430.
- L-Arginine <=> Agmatine. L-Arginine <=> Agmatine + CO2 (R00566, EC 4.1.1.19). Catalysed by arginine decarboxylase: PCC21_036920.
- Agmatine <=> N-Carbamoylputrescine. Agmatine + H2O <=> N-Carbamoylputrescine + Ammonia (R01416, EC 3.5.3.12). Catalysed by agmatine deiminase: PCC21_040570.
- Prephenate <=> 3-(4-Hydroxyphenyl)pyruvate. Prephenate + NAD+ <=> 3-(4-Hydroxyphenyl)pyruvate + CO2 + NADH + H+ (R01728, EC 1.3.1.12). Catalysed by chorismate mutase / prephenate dehydrogenase: PCC21_031830.
- Isocitrate <=> Oxalosuccinate. Isocitrate + NADP+ <=> Oxalosuccinate + NADPH + H+ (R01899, EC 1.1.1.42). Catalysed by isocitrate dehydrogenase: PCC21_019330.
- Oxalosuccinate <=> 2-Oxoglutarate. Oxalosuccinate <=> 2-Oxoglutarate + CO2 (R00268, EC 1.1.1.42). Catalysed by isocitrate dehydrogenase: PCC21_019330.
- (S)-Malate <=> Oxaloacetate. (S)-Malate + Quinone <=> Oxaloacetate + Hydroquinone (R00361, EC 1.1.5.4). Catalysed by malate dehydrogenase (quinone): PCC21_028980.
- (S)-Malate <=> Fumarate. (S)-Malate <=> Fumarate + H2O (R01082, EC 4.2.1.2). Catalysed by fumarate hydratase, class I: PCC21_008090; fumarate hydratase, class II: PCC21_020970.
- D-Glucose 1-phosphate <=> alpha-D-Glucose 6-phosphate (R00959, EC 5.4.2.2). Catalysed by phosphoglucomutase: PCC21_012430.
- alpha-D-Glucose 6-phosphate <=> beta-D-Glucose 6-phosphate (R02739, EC 5.1.3.15, 5.3.1.9). Catalysed by glucose-6-phosphate 1-epimerase: PCC21_020250; glucose-6-phosphate isomerase: PCC21_037570.
- beta-D-Glucose 6-phosphate <=> D-Glucono-1,5-lactone 6-phosphate. beta-D-Glucose 6-phosphate + NADP+ <=> D-Glucono-1,5-lactone 6-phosphate + NADPH + H+ (R02736, EC 1.1.1.363, 1.1.1.49). Catalysed by glucose-6-phosphate 1-dehydrogenase: PCC21_018390.
- D-Glucono-1,5-lactone 6-phosphate <=> 6-Phospho-D-gluconate. D-Glucono-1,5-lactone 6-phosphate + H2O <=> 6-Phospho-D-gluconate (R02035, EC 3.1.1.31). Catalysed by 6-phosphogluconolactonase: PCC21_013130, PCC21_033260.
- 6-Phospho-D-gluconate <=> D-Ribulose 5-phosphate. 6-Phospho-D-gluconate + NADP+ <=> D-Ribulose 5-phosphate + CO2 + NADPH + H+ (R01528, EC 1.1.1.44). Catalysed by 6-phosphogluconate dehydrogenase: PCC21_013500.
- 6-Phospho-D-gluconate <=> D-Ribulose 5-phosphate. 6-Phospho-D-gluconate + NAD+ <=> D-Ribulose 5-phosphate + CO2 + NADH + H+ (R10221, EC 1.1.1.343). Catalysed by 6-phosphogluconate dehydrogenase: PCC21_013500.
- beta-D-Glucose 6-phosphate <=> D-Glucono-1,5-lactone 6-phosphate. beta-D-Glucose 6-phosphate + NAD+ <=> D-Glucono-1,5-lactone 6-phosphate + NADH + H+ (R10907, EC 1.1.1.363). Catalysed by glucose-6-phosphate 1-dehydrogenase: PCC21_018390.
- alpha-D-Glucose 6-phosphate <=> beta-D-Fructose 6-phosphate (R02740, EC 5.3.1.9). Catalysed by glucose-6-phosphate isomerase: PCC21_037570.
- alpha-D-Glucose 6-phosphate <=> D-Fructose 6-phosphate (R13199, EC 5.3.1.9). Catalysed by glucose-6-phosphate isomerase: PCC21_037570.
- D-Glucose 1-phosphate <=> D-Glucose 6-phosphate (R08639, EC 5.4.2.2). Catalysed by phosphoglucomutase: PCC21_012430.
- D-Glucose 6-phosphate <=> D-Glucose. ATP + D-Glucose <=> ADP + D-Glucose 6-phosphate (R00299, EC 2.7.1.2). Catalysed by glucokinase: PCC21_013110.
- D-Gluconic acid <=> 6-Phospho-D-gluconate. ATP + D-Gluconic acid <=> ADP + 6-Phospho-D-gluconate (R01737, EC 2.7.1.12). Catalysed by gluconokinase: PCC21_039350.
- D-Glucose 6-phosphate <=> D-Fructose 6-phosphate (R00771, EC 5.3.1.9). Catalysed by glucose-6-phosphate isomerase: PCC21_037570.
- 1D-myo-Inositol 3-phosphate <=> myo-Inositol. 1D-myo-Inositol 3-phosphate + H2O <=> myo-Inositol + Orthophosphate (R01187, EC 3.1.3.25). Catalysed by myo-inositol-1(or 4)-monophosphatase: PCC21_030710.
- myo-Inositol <=> 2,4,6/3,5-Pentahydroxycyclohexanone. myo-Inositol + NAD+ <=> 2,4,6/3,5-Pentahydroxycyclohexanone + NADH + H+ (R01183, EC 1.1.1.18). Catalysed by myo-inositol 2-dehydrogenase / D-chiro-inositol 1-dehydrogenase: PCC21_013690.
- Starch <=> D-Glucose 1-phosphate. Starch + Orthophosphate <=> Amylose + D-Glucose 1-phosphate (R02111, EC 2.4.1.1). Catalysed by glycogen phosphorylase: PCC21_039200, PCC21_039250; 4-alpha-glucanotransferase: PCC21_039190.
- L-Homoserine <=> O-Succinyl-L-homoserine. Succinyl-CoA + L-Homoserine <=> CoA + O-Succinyl-L-homoserine (R01777, EC 2.3.1.46). Catalysed by homoserine O-acetyltransferase/O-succinyltransferase: PCC21_003970; homoserine O-succinyltransferase/O-acetyltransferase: PCC21_037700.
- O-Succinyl-L-homoserine <=> Succinate + L-Cystathionine. O-Succinyl-L-homoserine + L-Cysteine <=> L-Cystathionine + Succinate (R03260, EC 2.5.1.48). Catalysed by cystathionine gamma-synthase: PCC21_040350.
- Succinate <=> Succinyl-CoA. ATP + Succinate + CoA <=> ADP + Orthophosphate + Succinyl-CoA (R00405, EC 6.2.1.5). Catalysed by succinyl-CoA synthetase alpha subunit: PCC21_012720; succinyl-CoA synthetase beta subunit: PCC21_012710.
- Succinate <=> Fumarate. Quinone + Succinate <=> Hydroquinone + Fumarate (R02164, EC 1.3.5.1). Catalysed by succinate dehydrogenase flavoprotein subunit: PCC21_012670; succinate dehydrogenase iron-sulfur subunit: PCC21_012680; succinate dehydrogenase cytochrome b subunit: PCC21_012650; succinate dehydrogenase membrane anchor subunit: PCC21_012660; succinate dehydrogenase flavoprotein subunit: PCC21_037470; succinate dehydrogenase iron-sulfur subunit: PCC21_037480; succinate dehydrogenase subunit C: PCC21_037490; succinate dehydrogenase subunit D: PCC21_037500.
- L-Threonine <=> 2-Oxobutanoate. L-Threonine <=> 2-Oxobutanoate + Ammonia (R00996, EC 4.3.1.19). Catalysed by threonine dehydratase: PCC21_014760, PCC21_040080.
- Fe-coproporphyrin III <=> Coproporphyrin III. Fe-coproporphyrin III + 2 H+ <=> Coproporphyrin III + Fe2+ (R11329, EC 4.99.1.9). Catalysed by protoporphyrin/coproporphyrin ferrochelatase: PCC21_011140.
- Aminofructose 6-phosphate <=> Iminoerythrose 4-phosphate. Aminofructose 6-phosphate + D-Ribose 5-phosphate <=> Iminoerythrose 4-phosphate + Sedoheptulose 7-phosphate (R06590, EC 2.2.1.1). Catalysed by transketolase: PCC21_007660, PCC21_021970, PCC21_021980, PCC21_024690, PCC21_024700, PCC21_036890.
- AMP <=> ADP. ATP + AMP <=> 2 ADP (R00127, EC 2.7.4.3). Catalysed by adenylate kinase: PCC21_011130.
- IMP <=> 1-(5'-Phosphoribosyl)-5-formamido-4-imidazolecarboxamide. IMP + H2O <=> 1-(5'-Phosphoribosyl)-5-formamido-4-imidazolecarboxamide (R01127, EC 3.5.4.10). Catalysed by phosphoribosylaminoimidazolecarboxamide formyltransferase / IMP cyclohydrolase: PCC21_002310.
- IMP <=> Xanthosine 5'-phosphate. IMP + NAD+ + H2O <=> Xanthosine 5'-phosphate + NADH + H+ (R01130, EC 1.1.1.205). Catalysed by IMP dehydrogenase: PCC21_030400.
- Xanthosine 5'-phosphate <=> Xanthine. Xanthosine 5'-phosphate + Diphosphate <=> Xanthine + 5-Phospho-alpha-D-ribose 1-diphosphate (R02142, EC 2.4.2.22, 2.4.2.8). Catalysed by hypoxanthine phosphoribosyltransferase: PCC21_031590; xanthine phosphoribosyltransferase: PCC21_032840.
- Xanthosine 5'-phosphate <=> Xanthosine. Xanthosine 5'-phosphate + H2O <=> Xanthosine + Orthophosphate (R02719, EC 3.1.3.5). Catalysed by 5'-nucleotidase / UDP-sugar diphosphatase: PCC21_011160.
- Xanthosine <=> Xanthine. Xanthosine + Orthophosphate <=> Xanthine + alpha-D-Ribose 1-phosphate (R02297, EC 2.4.2.1). Catalysed by purine-nucleoside phosphorylase: PCC21_006290; purine/pyrimidine-nucleoside phosphorylase: PCC21_010320.
- L-Asparagine <=> L-Aspartate. ATP + L-Aspartate + Ammonia <=> AMP + Diphosphate + L-Asparagine (R00483, EC 6.3.1.1). Catalysed by aspartate--ammonia ligase: PCC21_042510.
- L-Asparagine <=> L-Aspartate. L-Asparagine + H2O <=> L-Aspartate + Ammonia (R00485, EC 3.5.1.1). Catalysed by L-asparaginase: PCC21_010300, PCC21_020300; L-asparaginase / beta-aspartyl-peptidase: PCC21_001290.
- Sulfate <=> Adenylyl sulfate. ATP + Sulfate <=> Diphosphate + Adenylyl sulfate (R00529, EC 2.7.7.4). Catalysed by sulfate adenylyltransferase subunit 1: PCC21_033610; sulfate adenylyltransferase subunit 2: PCC21_033620.
- L-Asparagine <=> L-Aspartate. ATP + L-Aspartate + L-Glutamine + H2O <=> AMP + Diphosphate + L-Asparagine + L-Glutamate (R00578, EC 6.3.5.4). Catalysed by asparagine synthase (glutamine-hydrolysing): PCC21_012300.
- N-Acetylornithine <=> L-Ornithine. N-Acetylornithine + H2O <=> Acetate + L-Ornithine (R00669, EC 3.5.1.16). Catalysed by acetylornithine deacetylase: PCC21_001770.
- Ethanol <=> Acetaldehyde. Ethanol + NADP+ <=> Acetaldehyde + NADPH + H+ (R00746, EC 1.1.1.2). Catalysed by alcohol/geraniol dehydrogenase (NADP+): PCC21_030220; alcohol dehydrogenase (NADP+): PCC21_037230.
- Ethanol <=> Acetaldehyde. Ethanol + NAD+ <=> Acetaldehyde + NADH + H+ (R00754, EC 1.1.1.1). Catalysed by S-(hydroxymethyl)glutathione dehydrogenase / alcohol dehydrogenase: PCC21_016730; acetaldehyde dehydrogenase / alcohol dehydrogenase: PCC21_020430.
- 5-Phosphoribosylamine <=> 5-Phospho-alpha-D-ribose 1-diphosphate. 5-Phosphoribosylamine + Diphosphate + L-Glutamate <=> L-Glutamine + 5-Phospho-alpha-D-ribose 1-diphosphate + H2O (R01072, EC 2.4.2.14). Catalysed by amidophosphoribosyltransferase: PCC21_028630.
- L-Leucine <=> 4-Methyl-2-oxopentanoate. L-Leucine + 2-Oxoglutarate <=> 4-Methyl-2-oxopentanoate + L-Glutamate (R01090, EC 2.6.1.42). Catalysed by branched-chain amino acid aminotransferase: PCC21_027620, PCC21_040100.
- Phenyllactate <=> Phenylpyruvate. Phenyllactate + NAD+ <=> Phenylpyruvate + NADH + H+ (R01370, EC 1.1.1.237). Catalysed by hydroxycarboxylate dehydrogenase B: PCC21_019060.
- Phenyllactate <=> Phenylpyruvate. Phenyllactate + NADP+ <=> Phenylpyruvate + NADPH + H+ (R01371, EC 1.1.1.237). Catalysed by hydroxycarboxylate dehydrogenase B: PCC21_019060.
- alpha-D-Glucose <=> beta-D-Glucose (R01602, EC 5.1.3.3). Catalysed by aldose 1-epimerase: PCC21_012970.
- beta-D-Glucose <=> beta-D-Glucose 6-phosphate. ATP + beta-D-Glucose <=> ADP + beta-D-Glucose 6-phosphate (R01600, EC 2.7.1.2). Catalysed by glucokinase: PCC21_013110.
- Apo-[acyl-carrier protein] <=> Acyl-carrier protein. CoA + Apo-[acyl-carrier protein] <=> Adenosine 3',5'-bisphosphate + Acyl-carrier protein (R01625, EC 2.7.8.7). Catalysed by holo-[acyl-carrier protein] synthase: PCC21_031050; enterobactin synthetase component D / holo-[acyl-carrier protein] synthase: PCC21_004900.
- alpha-D-Glucose <=> alpha-D-Glucose 6-phosphate. ATP + alpha-D-Glucose <=> ADP + alpha-D-Glucose 6-phosphate (R01786, EC 2.7.1.2). Catalysed by glucokinase: PCC21_013110.
- (S)-3-Hydroxybutanoyl-CoA <=> Acetoacetyl-CoA. (S)-3-Hydroxybutanoyl-CoA + NAD+ <=> Acetoacetyl-CoA + NADH + H+ (R01975, EC 1.1.1.35). Catalysed by 3-hydroxyacyl-CoA dehydrogenase / enoyl-CoA hydratase / 3-hydroxybutyryl-CoA epimerase: PCC21_028900; 3-hydroxyacyl-CoA dehydrogenase / enoyl-CoA hydratase / 3-hydroxybutyryl-CoA epimerase / enoyl-CoA isomerase: PCC21_001940.
- N-Acetylornithine <=> N-Acetyl-L-glutamate 5-semialdehyde. N-Acetylornithine + 2-Oxoglutarate <=> N-Acetyl-L-glutamate 5-semialdehyde + L-Glutamate (R02283, EC 2.6.1.11). Catalysed by acetylornithine/N-succinyldiaminopimelate aminotransferase: PCC21_038450.
- Prunasin <=> Mandelonitrile. Prunasin + H2O <=> Mandelonitrile + D-Glucose (R02558, EC 3.2.1.21). Catalysed by beta-glucosidase: PCC21_015690.
- (R,R)-Butane-2,3-diol <=> (R)-Acetoin. (R,R)-Butane-2,3-diol + NAD+ <=> (R)-Acetoin + NADH + H+ (R02946, EC 1.1.1.4). Catalysed by meso-butanediol dehydrogenase / (S,S)-butanediol dehydrogenase / diacetyl reductase: PCC21_003100.
- Prunasin <=> Amygdalin. Prunasin + D-Glucose <=> Amygdalin + H2O (R02985, EC 3.2.1.21). Catalysed by beta-glucosidase: PCC21_015690.
- (S)-3-Hydroxybutanoyl-CoA <=> Crotonoyl-CoA. (S)-3-Hydroxybutanoyl-CoA <=> Crotonoyl-CoA + H2O (R03026, EC 4.2.1.17). Catalysed by 3-hydroxyacyl-CoA dehydrogenase / enoyl-CoA hydratase / 3-hydroxybutyryl-CoA epimerase: PCC21_028900; 3-hydroxyacyl-CoA dehydrogenase / enoyl-CoA hydratase / 3-hydroxybutyryl-CoA epimerase / enoyl-CoA isomerase: PCC21_001940.
- (R)-3-(4-Hydroxyphenyl)lactate <=> 3-(4-Hydroxyphenyl)pyruvate. (R)-3-(4-Hydroxyphenyl)lactate + NAD+ <=> 3-(4-Hydroxyphenyl)pyruvate + NADH + H+ (R03337, EC 1.1.1.237). Catalysed by hydroxycarboxylate dehydrogenase B: PCC21_019060.
- (R)-3-(4-Hydroxyphenyl)lactate <=> 3-(4-Hydroxyphenyl)pyruvate. (R)-3-(4-Hydroxyphenyl)lactate + NADP+ <=> 3-(4-Hydroxyphenyl)pyruvate + NADPH + H+ (R03339, EC 1.1.1.237). Catalysed by hydroxycarboxylate dehydrogenase B: PCC21_019060.
- (S,S)-Butane-2,3-diol <=> (S)-Acetoin. (S,S)-Butane-2,3-diol + NAD+ <=> (S)-Acetoin + NADH + H+ (R03707, EC 1.1.1.76). Catalysed by meso-butanediol dehydrogenase / (S,S)-butanediol dehydrogenase / diacetyl reductase: PCC21_003100.
- 5-Phosphoribosylamine <=> 5'-Phosphoribosylglycinamide. ATP + 5-Phosphoribosylamine + Glycine <=> ADP + Orthophosphate + 5'-Phosphoribosylglycinamide (R04144, EC 6.3.4.13). Catalysed by phosphoribosylamine---glycine ligase: PCC21_002300.
- 5'-Phosphoribosylglycinamide <=> 5'-Phosphoribosyl-N-formylglycinamide. 10-Formyltetrahydrofolate + 5'-Phosphoribosylglycinamide <=> Tetrahydrofolate + 5'-Phosphoribosyl-N-formylglycinamide (R04325, EC 2.1.2.2). Catalysed by phosphoribosylglycinamide formyltransferase 1: PCC21_011590.
- 5'-Phosphoribosyl-N-formylglycinamide <=> 2-(Formamido)-N1-(5'-phosphoribosyl)acetamidine. ATP + 5'-Phosphoribosyl-N-formylglycinamide + L-Glutamine + H2O <=> ADP + Orthophosphate + 2-(Formamido)-N1-(5'-phosphoribosyl)acetamidine + L-Glutamate (R04463, EC 6.3.5.3). Catalysed by phosphoribosylformylglycinamidine synthase: PCC21_030900.
- 2-(Formamido)-N1-(5'-phosphoribosyl)acetamidine <=> Aminoimidazole ribotide. ATP + 2-(Formamido)-N1-(5'-phosphoribosyl)acetamidine <=> ADP + Orthophosphate + Aminoimidazole ribotide (R04208, EC 6.3.3.1). Catalysed by phosphoribosylformylglycinamidine cyclo-ligase: PCC21_011600.
- Aminoimidazole ribotide <=> 5-Carboxyamino-1-(5-phospho-D-ribosyl)imidazole. ATP + Aminoimidazole ribotide + HCO3- <=> ADP + Orthophosphate + 5-Carboxyamino-1-(5-phospho-D-ribosyl)imidazole (R07404, EC 6.3.4.18). Catalysed by 5-(carboxyamino)imidazole ribonucleotide synthase: PCC21_029760.
- 5-Carboxyamino-1-(5-phospho-D-ribosyl)imidazole <=> 1-(5-Phospho-D-ribosyl)-5-amino-4-imidazolecarboxylate (R07405, EC 5.4.99.18). Catalysed by 5-(carboxyamino)imidazole ribonucleotide mutase: PCC21_029750.
- 1-(5-Phospho-D-ribosyl)-5-amino-4-imidazolecarboxylate <=> 1-(5'-Phosphoribosyl)-5-amino-4-(N-succinocarboxamide)-imidazole. ATP + 1-(5-Phospho-D-ribosyl)-5-amino-4-imidazolecarboxylate + L-Aspartate <=> ADP + Orthophosphate + 1-(5'-Phosphoribosyl)-5-amino-4-(N-succinocarboxamide)-imidazole (R04591, EC 6.3.2.6). Catalysed by phosphoribosylaminoimidazole-succinocarboxamide synthase: PCC21_011720.
- 1-(5'-Phosphoribosyl)-5-amino-4-(N-succinocarboxamide)-imidazole <=> 1-(5'-Phosphoribosyl)-5-amino-4-imidazolecarboxamide. 1-(5'-Phosphoribosyl)-5-amino-4-(N-succinocarboxamide)-imidazole <=> Fumarate + 1-(5'-Phosphoribosyl)-5-amino-4-imidazolecarboxamide (R04559, EC 4.3.2.2). Catalysed by adenylosuccinate lyase: PCC21_019280, PCC21_039760.
- 1-(5'-Phosphoribosyl)-5-amino-4-imidazolecarboxamide <=> 1-(5'-Phosphoribosyl)-5-formamido-4-imidazolecarboxamide. 10-Formyltetrahydrofolate + 1-(5'-Phosphoribosyl)-5-amino-4-imidazolecarboxamide <=> Tetrahydrofolate + 1-(5'-Phosphoribosyl)-5-formamido-4-imidazolecarboxamide (R04560, EC 2.1.2.3). Catalysed by phosphoribosylaminoimidazolecarboxamide formyltransferase / IMP cyclohydrolase: PCC21_002310.
- 5'-Phosphoribosylglycinamide <=> 5'-Phosphoribosyl-N-formylglycinamide. Formate + ATP + 5'-Phosphoribosylglycinamide <=> ADP + Orthophosphate + 5'-Phosphoribosyl-N-formylglycinamide (R06974, EC 6.3.1.21). Catalysed by phosphoribosylglycinamide formyltransferase 2: PCC21_018410.
- (2S,3S)-3-Hydroxy-2-methylbutanoyl-CoA <=> 2-Methylacetoacetyl-CoA. (2S,3S)-3-Hydroxy-2-methylbutanoyl-CoA + NAD+ <=> 2-Methylacetoacetyl-CoA + NADH + H+ (R04203, EC 1.1.1.35). Catalysed by 3-hydroxyacyl-CoA dehydrogenase / enoyl-CoA hydratase / 3-hydroxybutyryl-CoA epimerase: PCC21_028900; 3-hydroxyacyl-CoA dehydrogenase / enoyl-CoA hydratase / 3-hydroxybutyryl-CoA epimerase / enoyl-CoA isomerase: PCC21_001940.
- (2S,3S)-3-Hydroxy-2-methylbutanoyl-CoA <=> 2-Methylbut-2-enoyl-CoA. (2S,3S)-3-Hydroxy-2-methylbutanoyl-CoA <=> 2-Methylbut-2-enoyl-CoA + H2O (R04204, EC 4.2.1.17). Catalysed by 3-hydroxyacyl-CoA dehydrogenase / enoyl-CoA hydratase / 3-hydroxybutyryl-CoA epimerase: PCC21_028900; 3-hydroxyacyl-CoA dehydrogenase / enoyl-CoA hydratase / 3-hydroxybutyryl-CoA epimerase / enoyl-CoA isomerase: PCC21_001940.
- 2-Octaprenyl-6-methoxy-1,4-benzoquinone <=> 2-Octaprenyl-3-methyl-6-methoxy-1,4-benzoquinone. 2-Octaprenyl-6-methoxy-1,4-benzoquinone + S-Adenosyl-L-methionine <=> 2-Octaprenyl-3-methyl-6-methoxy-1,4-benzoquinone + S-Adenosyl-L-homocysteine (R04990). Catalysed by demethylmenaquinone methyltransferase / 2-methoxy-6-polyprenyl-1,4-benzoquinol methylase: PCC21_001820.
- 2-Octaprenyl-3-methyl-5-hydroxy-6-methoxy-1,4-benzoquinone <=> Ubiquinone-8. 2-Octaprenyl-3-methyl-5-hydroxy-6-methoxy-1,4-benzoquinone + S-Adenosyl-L-methionine <=> Ubiquinone-8 + S-Adenosyl-L-homocysteine (R05614, EC 2.1.1.64). Catalysed by 2-polyprenyl-6-hydroxyphenyl methylase / 3-demethylubiquinone-9 3-methyltransferase: PCC21_011350.
- meso-2,3-Butanediol <=> (R)-Acetoin. meso-2,3-Butanediol + NAD+ <=> (R)-Acetoin + NADH + H+ (R10505, EC 1.1.1.-). Catalysed by meso-butanediol dehydrogenase / (S,S)-butanediol dehydrogenase / diacetyl reductase: PCC21_003100.
- Tabtoxinine-beta-lactam <=> N1-Acetyl-tabtoxinine-beta-lactam. Acetyl-CoA + Tabtoxinine-beta-lactam <=> CoA + N1-Acetyl-tabtoxinine-beta-lactam (R10893, EC 2.3.1.-). Catalysed by acetyltransferase: PCC21_002030.
- Links Sinigrin and Sinigrin-6-phosphate. Sinigrin + Protein N(pi)-phospho-L-histidine <=> Sinigrin-6-phosphate + Protein histidine (R13791, EC 2.7.1.-). Catalysed by beta-glucoside PTS system EIICBA component: PCC21_001740, PCC21_005600, PCC21_007650, PCC21_013840, PCC21_025460.
- UDP-glucose <=> D-Glucose 1-phosphate. UTP + D-Glucose 1-phosphate <=> Diphosphate + UDP-glucose (R00289, EC 2.7.7.9). Catalysed by UTP--glucose-1-phosphate uridylyltransferase: PCC21_013490, PCC21_020400.
- D-Fructose <=> D-Fructose 6-phosphate. ATP + D-Fructose <=> ADP + D-Fructose 6-phosphate (R00760, EC 2.7.1.4). Catalysed by fructokinase: PCC21_003670, PCC21_010390.
- Sucrose <=> D-Fructose. Sucrose + H2O <=> D-Fructose + D-Glucose (R00801, EC 3.2.1.20, 3.2.1.26). Catalysed by alpha-glucosidase: PCC21_024510; beta-fructofuranosidase: PCC21_003640.
- Enzyme N6-(dihydrolipoyl)lysine + NAD+ <=> Enzyme N6-(lipoyl)lysine + NADH + H+ (R07618, EC 1.8.1.4). Catalysed by dihydrolipoyl dehydrogenase: PCC21_035580.
- Sinigrin-6-phosphate + H2O <=> Allyl isothiocyanate + Sulfate + D-Glucose 6-phosphate (R13792, EC 3.2.1.86). Catalysed by 6-phospho-beta-glucosidase: PCC21_005610, PCC21_007640, PCC21_013570, PCC21_013830, PCC21_014800, PCC21_022170, PCC21_025450, PCC21_034700, PCC21_041690, PCC21_041940.

[Other genes on the map]
- PCC21_039230: Thiosulfate sulfurtransferase [K02439; EC 2.8.1.1]
- PCC21_026150: putative glycerol-3-phosphate acyltransferase PlsX [K03621; EC 2.3.1.274]
- PCC21_040580: putative carbon-nitrogen hydrolase [K12251; EC 3.5.1.53]
- PCC21_029460: pyoverdine biosynthesis protein PvcB [K22874; EC 1.14.20.9, 1.14.20.10]
- PCC21_032130: pyoverdine biosynthesis protein [K22952; EC 4.1.99.24]
- PCC21_006230: putative sterol transferase [K24843]

[Modules complete in this genome]
- Valine/isoleucine biosynthesis, pyruvate => valine / 2-oxobutanoate => isoleucine (M00019)
- Cysteine biosynthesis, serine => cysteine (M00021)
- Shikimate pathway, phosphoenolpyruvate + erythrose-4P => chorismate (M00022)
- Tryptophan biosynthesis, chorismate => tryptophan (M00023)
- Phenylalanine biosynthesis, chorismate => phenylpyruvate => phenylalanine (M00024)
- Riboflavin biosynthesis, plants and bacteria, GTP => riboflavin/FMN/FAD (M00125)
- C10-C20 isoprenoid biosynthesis, bacteria (M00364)
- Histidine biosynthesis, PRPP => histidine (M00026)
- Glyoxylate cycle (M00012)
- Menaquinone biosynthesis, chorismate (+ polyprenyl-PP) => menaquinol (M00116)
- Ubiquinone biosynthesis, prokaryotes, chorismate (+ polyprenyl-PP) => ubiquinol (M00117)
- Pantothenate biosynthesis, valine/L-aspartate => pantothenate (M00119)
- Threonine biosynthesis, aspartate => homoserine => threonine (M00018)
- Heme biosynthesis, plants and bacteria, glutamate => heme (M00121)
- C5 isoprenoid biosynthesis, non-mevalonate pathway (M00096)
- Leucine biosynthesis, 2-oxoisovalerate => 2-oxoisocaproate (M00432)
- Siroheme biosynthesis, glutamyl-tRNA => siroheme (M00846)
- Ubiquinone biosynthesis, O2-independent, prokaryotes, chorismate (+ polyprenyl-PP) => ubiquinol (M00989)
